Fatty acid metabolism - Plasmodium malariae
KEGG pathway pmal01212
Organism: Plasmodium malariae (Eukaryotes > Protists > Alveolates > Apicomplexans)
The steps and any description are KEGG's general ones. This genome's genes are matched to them by orthology.
Class: Pathway map

## Fatty acid biosynthesis, elongation (module M00083, complete in this genome)
1. Acetyl-[acyl-carrier protein] + Malonyl-[acyl-carrier protein] => Acetoacetyl-[acp]. Acetyl-[acyl-carrier protein] + Malonyl-[acyl-carrier protein] <=> Acetoacetyl-[acp] + CO2 + Acyl-carrier protein (R04355, EC 2.3.1.179). Catalysed by 3-oxoacyl-[acyl-carrier-protein] synthase II: PMUG01_11037300.
2. Acetoacetyl-[acp] => (3R)-3-Hydroxybutanoyl-[acyl-carrier protein]. (3R)-3-Hydroxybutanoyl-[acyl-carrier protein] + NADP+ <=> Acetoacetyl-[acp] + NADPH + H+ (R04533, EC 1.1.1.100). Catalysed by 3-oxoacyl-[acyl-carrier protein] reductase: PMUG01_07034400.
3. (3R)-3-Hydroxybutanoyl-[acyl-carrier protein] => But-2-enoyl-[acyl-carrier protein]. (3R)-3-Hydroxybutanoyl-[acyl-carrier protein] <=> But-2-enoyl-[acyl-carrier protein] + H2O (R04428, EC 4.2.1.59). Catalysed by 3-hydroxyacyl-[acyl-carrier-protein] dehydratase: PMUG01_12041700.
4. But-2-enoyl-[acyl-carrier protein] => Butyryl-[acp]. Butyryl-[acp] + NAD+ <=> But-2-enoyl-[acyl-carrier protein] + NADH + H+ (R04429, EC 1.3.1.9). Catalysed by enoyl-[acyl-carrier protein] reductase I: ENR (PMUG01_11048100). Alternatively: Butyryl-[acp] + NADP+ <=> But-2-enoyl-[acyl-carrier protein] + NADPH + H+ (R04430, EC 1.3.1.10). Catalysed by enoyl-[acyl-carrier protein] reductase I: ENR.
5. Butyryl-[acp] + Malonyl-[acyl-carrier protein] => 3-Oxohexanoyl-[acp]. Butyryl-[acp] + Malonyl-[acyl-carrier protein] <=> 3-Oxohexanoyl-[acp] + CO2 + Acyl-carrier protein (R04952, EC 2.3.1.179). Catalysed by 3-oxoacyl-[acyl-carrier-protein] synthase II: PMUG01_11037300.
6. 3-Oxohexanoyl-[acp] => (3R)-3-Hydroxyhexanoyl-[acyl-carrier protein]. (3R)-3-Hydroxyhexanoyl-[acyl-carrier protein] + NADP+ <=> 3-Oxohexanoyl-[acp] + NADPH + H+ (R04953, EC 1.1.1.100). Catalysed by 3-oxoacyl-[acyl-carrier protein] reductase: PMUG01_07034400.
7. (3R)-3-Hydroxyhexanoyl-[acyl-carrier protein] => trans-Hex-2-enoyl-[acp]. (3R)-3-Hydroxyhexanoyl-[acyl-carrier protein] <=> trans-Hex-2-enoyl-[acp] + H2O (R04954, EC 4.2.1.59). Catalysed by 3-hydroxyacyl-[acyl-carrier-protein] dehydratase: PMUG01_12041700.
8. trans-Hex-2-enoyl-[acp] => Hexanoyl-[acp]. Hexanoyl-[acp] + NAD+ <=> trans-Hex-2-enoyl-[acp] + NADH + H+ (R04955, EC 1.3.1.9). Catalysed by enoyl-[acyl-carrier protein] reductase I: ENR. Alternatively: Hexanoyl-[acp] + NADP+ <=> trans-Hex-2-enoyl-[acp] + NADPH + H+ (R04956, EC 1.3.1.10). Catalysed by enoyl-[acyl-carrier protein] reductase I: ENR.
9. Hexanoyl-[acp] + Malonyl-[acyl-carrier protein] => 3-Oxooctanoyl-[acp]. Hexanoyl-[acp] + Malonyl-[acyl-carrier protein] <=> 3-Oxooctanoyl-[acp] + CO2 + Acyl-carrier protein (R04957, EC 2.3.1.179). Catalysed by 3-oxoacyl-[acyl-carrier-protein] synthase II: PMUG01_11037300.
10. 3-Oxooctanoyl-[acp] => (3R)-3-Hydroxyoctanoyl-[acyl-carrier protein]. (3R)-3-Hydroxyoctanoyl-[acyl-carrier protein] + NADP+ <=> 3-Oxooctanoyl-[acp] + NADPH + H+ (R04536, EC 1.1.1.100). Catalysed by 3-oxoacyl-[acyl-carrier protein] reductase: PMUG01_07034400.
11. (3R)-3-Hydroxyoctanoyl-[acyl-carrier protein] => trans-Oct-2-enoyl-[acp]. (3R)-3-Hydroxyoctanoyl-[acyl-carrier protein] <=> trans-Oct-2-enoyl-[acp] + H2O (R04537, EC 4.2.1.59). Catalysed by 3-hydroxyacyl-[acyl-carrier-protein] dehydratase: PMUG01_12041700.
12. trans-Oct-2-enoyl-[acp] => Octanoyl-[acp]. Octanoyl-[acp] + NAD+ <=> trans-Oct-2-enoyl-[acp] + NADH + H+ (R04958, EC 1.3.1.9). Catalysed by enoyl-[acyl-carrier protein] reductase I: ENR. Alternatively: Octanoyl-[acp] + NADP+ <=> trans-Oct-2-enoyl-[acp] + NADPH + H+ (R04959, EC 1.3.1.10). Catalysed by enoyl-[acyl-carrier protein] reductase I: ENR.
13. Octanoyl-[acp] + Malonyl-[acyl-carrier protein] => 3-Oxodecanoyl-[acp]. Octanoyl-[acp] + Malonyl-[acyl-carrier protein] <=> 3-Oxodecanoyl-[acp] + CO2 + Acyl-carrier protein (R04960, EC 2.3.1.179). Catalysed by 3-oxoacyl-[acyl-carrier-protein] synthase II: PMUG01_11037300.
14. 3-Oxodecanoyl-[acp] => (3R)-3-Hydroxydecanoyl-[acyl-carrier protein]. (3R)-3-Hydroxydecanoyl-[acyl-carrier protein] + NADP+ <=> 3-Oxodecanoyl-[acp] + NADPH (R04534, EC 1.1.1.100). Catalysed by 3-oxoacyl-[acyl-carrier protein] reductase: PMUG01_07034400.
15. (3R)-3-Hydroxydecanoyl-[acyl-carrier protein] => trans-Dec-2-enoyl-[acp]. (3R)-3-Hydroxydecanoyl-[acyl-carrier protein] <=> trans-Dec-2-enoyl-[acp] + H2O (R04535, EC 4.2.1.59). Catalysed by 3-hydroxyacyl-[acyl-carrier-protein] dehydratase: PMUG01_12041700.
16. trans-Dec-2-enoyl-[acp] => Decanoyl-[acp]. Decanoyl-[acp] + NAD+ <=> trans-Dec-2-enoyl-[acp] + NADH + H+ (R04961, EC 1.3.1.9). Catalysed by enoyl-[acyl-carrier protein] reductase I: ENR. Alternatively: Decanoyl-[acp] + NADP+ <=> trans-Dec-2-enoyl-[acp] + NADPH + H+ (R04962, EC 1.3.1.10). Catalysed by enoyl-[acyl-carrier protein] reductase I: ENR.
17. Decanoyl-[acp] + Malonyl-[acyl-carrier protein] => 3-Oxododecanoyl-[acp]. Decanoyl-[acp] + Malonyl-[acyl-carrier protein] <=> 3-Oxododecanoyl-[acp] + CO2 + Acyl-carrier protein (R04963, EC 2.3.1.179). Catalysed by 3-oxoacyl-[acyl-carrier-protein] synthase II: PMUG01_11037300.
18. 3-Oxododecanoyl-[acp] => (3R)-3-Hydroxydodecanoyl-[acyl-carrier protein]. (3R)-3-Hydroxydodecanoyl-[acyl-carrier protein] + NADP+ <=> 3-Oxododecanoyl-[acp] + NADPH + H+ (R04964, EC 1.1.1.100). Catalysed by 3-oxoacyl-[acyl-carrier protein] reductase: PMUG01_07034400.
19. (3R)-3-Hydroxydodecanoyl-[acyl-carrier protein] => trans-Dodec-2-enoyl-[acp]. (3R)-3-Hydroxydodecanoyl-[acyl-carrier protein] <=> trans-Dodec-2-enoyl-[acp] + H2O (R04965, EC 4.2.1.59). Catalysed by 3-hydroxyacyl-[acyl-carrier-protein] dehydratase: PMUG01_12041700.
20. trans-Dodec-2-enoyl-[acp] => Dodecanoyl-[acyl-carrier protein]. Dodecanoyl-[acyl-carrier protein] + NAD+ <=> trans-Dodec-2-enoyl-[acp] + NADH + H+ (R04724, EC 1.3.1.9). Catalysed by enoyl-[acyl-carrier protein] reductase I: ENR. Alternatively: Dodecanoyl-[acyl-carrier protein] + NADP+ <=> trans-Dodec-2-enoyl-[acp] + NADPH + H+ (R04725, EC 1.3.1.10). Catalysed by enoyl-[acyl-carrier protein] reductase I: ENR.
21. Dodecanoyl-[acyl-carrier protein] + Malonyl-[acyl-carrier protein] => 3-Oxotetradecanoyl-[acp]. Dodecanoyl-[acyl-carrier protein] + Malonyl-[acyl-carrier protein] <=> 3-Oxotetradecanoyl-[acp] + CO2 + Acyl-carrier protein (R04726, EC 2.3.1.179). Catalysed by 3-oxoacyl-[acyl-carrier-protein] synthase II: PMUG01_11037300.
22. 3-Oxotetradecanoyl-[acp] => (3R)-3-Hydroxytetradecanoyl-[acyl-carrier protein]. (3R)-3-Hydroxytetradecanoyl-[acyl-carrier protein] + NADP+ <=> 3-Oxotetradecanoyl-[acp] + NADPH + H+ (R04566, EC 1.1.1.100). Catalysed by 3-oxoacyl-[acyl-carrier protein] reductase: PMUG01_07034400.
23. (3R)-3-Hydroxytetradecanoyl-[acyl-carrier protein] => trans-Tetradec-2-enoyl-[acp]. (3R)-3-Hydroxytetradecanoyl-[acyl-carrier protein] <=> trans-Tetradec-2-enoyl-[acp] + H2O (R04568, EC 4.2.1.59). Catalysed by 3-hydroxyacyl-[acyl-carrier-protein] dehydratase: PMUG01_12041700.
24. trans-Tetradec-2-enoyl-[acp] => Tetradecanoyl-[acp]. Tetradecanoyl-[acp] + NAD+ <=> trans-Tetradec-2-enoyl-[acp] + NADH + H+ (R04966, EC 1.3.1.9). Catalysed by enoyl-[acyl-carrier protein] reductase I: ENR. Alternatively: Tetradecanoyl-[acp] + NADP+ <=> trans-Tetradec-2-enoyl-[acp] + NADPH + H+ (R04967, EC 1.3.1.10). Catalysed by enoyl-[acyl-carrier protein] reductase I: ENR.
25. Tetradecanoyl-[acp] + Malonyl-[acyl-carrier protein] => 3-Oxohexadecanoyl-[acp]. Tetradecanoyl-[acp] + Malonyl-[acyl-carrier protein] <=> 3-Oxohexadecanoyl-[acp] + CO2 + Acyl-carrier protein (R04968, EC 2.3.1.179). Catalysed by 3-oxoacyl-[acyl-carrier-protein] synthase II: PMUG01_11037300.
26. 3-Oxohexadecanoyl-[acp] => (3R)-3-Hydroxypalmitoyl-[acyl-carrier protein]. (3R)-3-Hydroxypalmitoyl-[acyl-carrier protein] + NADP+ <=> 3-Oxohexadecanoyl-[acp] + NADPH + H+ (R04543, EC 1.1.1.100). Catalysed by 3-oxoacyl-[acyl-carrier protein] reductase: PMUG01_07034400.
27. (3R)-3-Hydroxypalmitoyl-[acyl-carrier protein] => trans-Hexadec-2-enoyl-[acp]. (3R)-3-Hydroxypalmitoyl-[acyl-carrier protein] <=> trans-Hexadec-2-enoyl-[acp] + H2O (R04544, EC 4.2.1.59). Catalysed by 3-hydroxyacyl-[acyl-carrier-protein] dehydratase: PMUG01_12041700.
28. trans-Hexadec-2-enoyl-[acp] => Hexadecanoyl-[acp]. Hexadecanoyl-[acp] + NAD+ <=> trans-Hexadec-2-enoyl-[acp] + NADH + H+ (R04969, EC 1.3.1.9). Catalysed by enoyl-[acyl-carrier protein] reductase I: ENR. Alternatively: Hexadecanoyl-[acp] + NADP+ <=> trans-Hexadec-2-enoyl-[acp] + NADPH + H+ (R04970, EC 1.3.1.10). Catalysed by enoyl-[acyl-carrier protein] reductase I: ENR.

## Fatty acid biosynthesis, initiation (module M00082, partly present)
1. Acetyl-CoA => Malonyl-CoA. Reaction R00742. No gene is listed for this step.
2. Malonyl-CoA => Malonyl-[acyl-carrier protein]. Malonyl-CoA + Acyl-carrier protein <=> CoA + Malonyl-[acyl-carrier protein] (R01626, EC 2.3.1.39). Catalysed by [acyl-carrier-protein] S-malonyltransferase: MCAT (PMUG01_14028700).
3. From the substrate of step 1: Acetyl-CoA => Acetyl-[acyl-carrier protein]. Reaction R01624. No gene is listed for this step.
4. Acetyl-[acyl-carrier protein] + Malonyl-[acyl-carrier protein] => Acetoacetyl-[acp]. Reaction R04355 (PMUG01_11037300), as in step 1 of module M00083.
* Alternative to steps 3-4: Acetyl-CoA + Malonyl-[acyl-carrier protein] => Acetoacetyl-[acp]. Acetyl-CoA + Malonyl-[acyl-carrier protein] <=> Acetoacetyl-[acp] + CoA + CO2 (R10707, EC 2.3.1.180). Catalysed by 3-oxoacyl-[acyl-carrier-protein] synthase III: PMUG01_04021000.

## Further reactions
* 3-Oxohexanoyl-CoA <=> Butanoyl-CoA + Acetyl-CoA. Acetyl-CoA + Butanoyl-CoA <=> CoA + 3-Oxohexanoyl-CoA (R01177, EC 2.3.1.9). Catalysed by acetyl-CoA C-acetyltransferase: PMUG01_12066100.
* Acetoacetyl-CoA <=> Acetyl-CoA. 2 Acetyl-CoA <=> CoA + Acetoacetyl-CoA (R00238, EC 2.3.1.9). Catalysed by acetyl-CoA C-acetyltransferase: PMUG01_12066100.
* Hexadecanoic acid => Palmitoyl-CoA. ATP + Hexadecanoic acid + CoA <=> AMP + Palmitoyl-CoA + Diphosphate (R01280, EC 6.2.1.3). Catalysed by long-chain-fatty-acid---CoA ligase: PMUG01_04017300, PMUG01_10019400, ACS11 (PMUG01_14073000).
* Hexadecanoyl-[acp] => 3-Oxostearoyl-[acp]. Hexadecanoyl-[acp] + Malonyl-[acyl-carrier protein] <=> 3-Oxostearoyl-[acp] + Acyl-carrier protein + CO2 (R07762, EC 2.3.1.179). Catalysed by 3-oxoacyl-[acyl-carrier-protein] synthase II: PMUG01_11037300.
* 3-Oxostearoyl-[acp] => (3R)-3-Hydroxyoctadecanoyl-[acyl-carrier protein]. 3-Oxostearoyl-[acp] + NADPH + H+ <=> (3R)-3-Hydroxyoctadecanoyl-[acyl-carrier protein] + NADP+ (R07763, EC 1.1.1.100). Catalysed by 3-oxoacyl-[acyl-carrier protein] reductase: PMUG01_07034400.
* (3R)-3-Hydroxyoctadecanoyl-[acyl-carrier protein] => (2E)-Octadecenoyl-[acp]. (3R)-3-Hydroxyoctadecanoyl-[acyl-carrier protein] <=> (2E)-Octadecenoyl-[acp] + H2O (R07764, EC 2.3.1.-, 4.2.1.-). Catalysed by 3-hydroxyacyl-[acyl-carrier-protein] dehydratase: PMUG01_12041700.
* (2E)-Octadecenoyl-[acp] => Octadecanoyl-[acyl-carrier protein]. (2E)-Octadecenoyl-[acp] + NADH + H+ <=> Octadecanoyl-[acyl-carrier protein] + NAD+ (R07765, EC 1.3.1.9). Catalysed by enoyl-[acyl-carrier protein] reductase I: ENR.
* 3-Oxostearoyl-CoA => 3-Hydroxyoctadecanoyl-CoA. 3-Oxostearoyl-CoA + NADPH + H+ <=> 3-Hydroxyoctadecanoyl-CoA + NADP+ (R07759, EC 1.1.1.330). Catalysed by 17beta-estradiol 17-dehydrogenase / very-long-chain 3-oxoacyl-CoA reductase: PMUG01_05038600.
* 3-Hydroxyoctadecanoyl-CoA => (2E)-Octadecenoyl-CoA. 3-Hydroxyoctadecanoyl-CoA <=> (2E)-Octadecenoyl-CoA + H2O (R07760, EC 4.2.1.134). Catalysed by very-long-chain (3R)-3-hydroxyacyl-CoA dehydratase: PMUG01_12033000.
* (2E)-Octadecenoyl-CoA => Stearoyl-CoA. (2E)-Octadecenoyl-CoA + NADPH + H+ <=> Stearoyl-CoA + NADP+ (R07761, EC 1.3.1.93). Catalysed by very-long-chain enoyl-CoA reductase: PMUG01_09045200.
* Links Stearoyl-CoA and Oleoyl-CoA. Stearoyl-CoA + 2 Ferrocytochrome b5 + Oxygen + 2 H+ <=> Oleoyl-CoA + 2 Ferricytochrome b5 + 2 H2O (R02222, EC 1.14.19.1). Catalysed by stearoyl-CoA desaturase (Delta-9 desaturase): PMUG01_06013700.

## Other genes on the map
* PMUG01_11056900: long chain polyunsaturated fatty acid elongation enzyme, putative [K10249; EC 2.3.1.199]

## Modules complete in this genome
* beta-Oxidation, acyl-CoA synthesis (M00086)
* Fatty acid elongation in endoplasmic reticulum (M00415)
* Fatty acid biosynthesis, elongation (M00083)
